L-carnitine degradation III in an organism or community that the file does not name
Subsystem of GCA_000828055.2 (dienerlab/2026_strain_course), a genome-scale metabolic model of an organism or community that the file does not name. It holds 4 reactions and 23 genes.

1. (S)-malate:NAD+ oxidoreductase (decarboxylating), EC 1.1.1.38
   NAD + L-Malate => CO2 + Pyruvate + NADH  (cytosol)
   Genes: CP010523_2_1315 or CP010523_2_1811 or CP010523_2_2373
   KEGG R00214; MetaNetX MNXR101446

2. oxaloacetate carboxy-lyase (pyruvate-forming), EC 1.1.1.40
   H+ + Oxaloacetate => CO2 + Pyruvate  (cytosol)
   Genes: CP010523_2_1315 or CP010523_2_1811 or CP010523_2_1819 or CP010523_2_2373 or CP010523_2_4349 or CP010523_2_4350 or CP010523_2_468 or CP010523_2_469 or CP010523_2_49
   KEGG R00217; MetaNetX MNXR102097

3. Acetaldehyde:NADP+ oxidoreductase, EC 1.2.1.5
   H2O + NADP + Acetaldehyde => 2 H+ + NADPH + Acetate  (cytosol)
   Genes: CP010523_2_1108 or CP010523_2_1277 or CP010523_2_2298 or CP010523_2_2598 or CP010523_2_2751 or CP010523_2_2806 or CP010523_2_3358 or CP010523_2_3364 or CP010523_2_3783 or CP010523_2_3837 or CP010523_2_4123 or CP010523_2_4440 or CP010523_2_4450 or CP010523_2_4470
   KEGG R00711; MetaNetX MNXR95750

4. 6-Oxohexanoate:NADP oxidoreductase, EC 1.2.1.4
   H2O + NADP + 6-Oxohexanoate <=> 2 H+ + NADPH + Adipate  (cytosol)
   Genes: CP010523_2_1108 or CP010523_2_1277 or CP010523_2_2298 or CP010523_2_2598 or CP010523_2_2751 or CP010523_2_2806 or CP010523_2_3358 or CP010523_2_3364 or CP010523_2_3783 or CP010523_2_3837 or CP010523_2_4123 or CP010523_2_4440 or CP010523_2_4450 or CP010523_2_4470
   KEGG R05099; MetaNetX MNXR109317

Genes: CP010523_2_1315, CP010523_2_1811, CP010523_2_2373, CP010523_2_1819, CP010523_2_4349, CP010523_2_4350, CP010523_2_468, CP010523_2_469, CP010523_2_49, CP010523_2_1108, CP010523_2_1277, CP010523_2_2298, CP010523_2_2598, CP010523_2_2751, CP010523_2_2806, CP010523_2_3358, CP010523_2_3364, CP010523_2_3783, CP010523_2_3837, CP010523_2_4123, CP010523_2_4440, CP010523_2_4450, CP010523_2_4470